Fatty acid desaturation (even-chain) in Homo sapiens
Subsystem of blankName (QuantitativeBiology/ai-hackathon-humangem), a genome-scale metabolic model of Homo sapiens. It holds 12 reactions and 5 genes.

- H+ + myristoyl-CoA + NADPH + O2 → (9E)-tetradecenoyl-CoA + 2 H2O + NADP+ in the cytosol. MAR02281 (EC 1.14.19.1), encoded by SCD or SCD5.
- H+ + myristoyl-CoA + NADPH + O2 → (7Z)-tetradecenoyl-CoA + 2 H2O + NADP+ in the cytosol. MAR02282 (EC 1.14.19.1), encoded by SCD or SCD5.
- H+ + myristoyl-CoA + NADPH + O2 → 5-tetradecenoyl-CoA + 2 H2O + NADP+ in the cytosol. MAR02284 (EC 1.14.19.1), encoded by SCD or SCD5.
- H+ + NADPH + O2 + palmitoyl-CoA → 2 H2O + NADP+ + palmitoleoyl-CoA in the cytosol. MAR02286 (EC 1.14.19.1), encoded by SCD or SCD5.
- H+ + NADPH + O2 + palmitoyl-CoA → 7-hexadecenoyl-CoA + 2 H2O + NADP+ in the cytosol. MAR02287 (EC 1.14.19.1), encoded by SCD or SCD5.
- H+ + NADPH + O2 + stearoyl-CoA → (13Z)-octadecenoyl-CoA + 2 H2O + NADP+ in the cytosol. MAR02292 (EC 1.14.19.1), encoded by SCD or SCD5.
- H+ + NADPH + O2 + stearoyl-CoA → cis-vaccenoyl-CoA + 2 H2O + NADP+ in the cytosol. MAR02293 (EC 1.14.19.1), encoded by SCD or SCD5.
- H+ + NADPH + O2 + stearoyl-CoA → 2 H2O + NADP+ + oleoyl-CoA in the cytosol. MAR02294 (EC 1.14.19.1), encoded by SCD or SCD5.
- H+ + NADPH + O2 + oleoyl-CoA → (6Z,9Z)-octadecadienoyl-CoA + 2 H2O + NADP+ in the cytosol. MAR02359 (EC 1.14.19.-), encoded by FADS2 or FADS1 or FADS3.
- H+ + NADPH + O2 + stearoyl-CoA → (9E)-octadecenoyl-CoA + 2 H2O + NADP+ in the cytosol. MAR02295 (EC 1.14.19.1), encoded by SCD or SCD5.
- H+ + NADPH + O2 + stearoyl-CoA → (7Z)-octadecenoyl-CoA + 2 H2O + NADP+ in the cytosol. MAR02296 (EC 1.14.19.1), encoded by SCD or SCD5.
- (8Z,11Z)-eicosadienoyl-CoA + H+ + NADPH + O2 → (5Z,8Z,11Z)-eicosatrienoyl-CoA + 2 H2O + NADP+ in the cytosol. MAR02365 (EC 1.14.19.-), encoded by FADS2 or FADS1 or FADS3.